linamarin degradation in [Clostridium] innocuum
Subsystem of I46 (AGStecher/OMM12-Resource), a genome-scale metabolic model of [Clostridium] innocuum. It holds 15 reactions and 5 genes.

- H2O + CELB => 2 beta-D-Glucose in the cytosol. cellobiose glucohydrolase (EC 3.2.1.21), encoded by QQR24715_1 or QQR25383_1 or QQR27597_1 or QQR27977_1 or QQR28205_1.
- H2O + CELB => 2 D-Glucose in the cytosol. cellobiose glucohydrolase (EC 3.2.1.21), encoded by QQR24715_1 or QQR25383_1 or QQR27597_1 or QQR27977_1 or QQR28205_1.
- H2O + alpha-Methyl-D-glucoside <=> D-Glucose + Methanol in the cytosol. beta-glucosidase (methyl-alpha-D-glucoside) (EC 3.2.1.21), encoded by QQR24715_1 or QQR25383_1 or QQR27597_1 or QQR27977_1 or QQR28205_1.
- H2O + beta-Methylglucoside <=> D-Glucose + Methanol in the cytosol. beta-glucosidase (EC 3.2.1.21), encoded by QQR24715_1 or QQR25383_1 or QQR27597_1 or QQR27977_1 or QQR28205_1.
- H2O + beta-D-Glucosyl-2-coumarinate => D-Glucose + 2-Coumarinate in the cytosol. beta-D-Glucosyl-2-coumarinate glucohydrolase (EC 3.2.1.21), encoded by QQR24715_1 or QQR25383_1 or QQR27597_1 or QQR27977_1 or QQR28205_1.
- H2O + D-Glucoside => D-Glucose + ROH in the cytosol. D-Glucoside glucohydrolase (EC 3.2.1.21), encoded by QQR24715_1 or QQR25383_1 or QQR27597_1 or QQR27977_1 or QQR28205_1.
- H2O + Cyanoglycoside => D-Glucose + Cyanohydrin in the cytosol. Cyanoglycoside glucohydrolase (EC 3.2.1.21), encoded by QQR24715_1 or QQR25383_1 or QQR27597_1 or QQR27977_1 or QQR28205_1.
- H2O + beta-Cellobiose => 2 beta-D-Glucose in the cytosol. cellobiose glucohydrolase (EC 3.2.1.21), encoded by QQR24715_1 or QQR25383_1 or QQR27597_1 or QQR27977_1 or QQR28205_1.
- H2O + alpha-Cellobiose => 2 ALPHA-D-GLUCOSE in the cytosol. cellobiose glucohydrolase (EC 3.2.1.21), encoded by QQR24715_1 or QQR25383_1 or QQR27597_1 or QQR27977_1 or QQR28205_1.
- H2O + Cyanoglycoside => beta-D-Glucose + Cyanohydrin in the cytosol. Cyanoglycoside glucohydrolase (EC 3.2.1.21), encoded by QQR24715_1 or QQR25383_1 or QQR27597_1 or QQR27977_1 or QQR28205_1.
- H2O + Cyanoglycoside => Cyanohydrin + ALPHA-D-GLUCOSE in the cytosol. Cyanoglycoside glucohydrolase (EC 3.2.1.21), encoded by QQR24715_1 or QQR25383_1 or QQR27597_1 or QQR27977_1 or QQR28205_1.
- H2O + beta-D-Glucosyl-2-coumarinate => beta-D-Glucose + 2-Coumarinate in the cytosol. beta-D-Glucosyl-2-coumarinate glucohydrolase (EC 3.2.1.21), encoded by QQR24715_1 or QQR25383_1 or QQR27597_1 or QQR27977_1 or QQR28205_1.
- H2O + beta-D-Glucosyl-2-coumarinate => 2-Coumarinate + ALPHA-D-GLUCOSE in the cytosol. beta-D-Glucosyl-2-coumarinate glucohydrolase (EC 3.2.1.21), encoded by QQR24715_1 or QQR25383_1 or QQR27597_1 or QQR27977_1 or QQR28205_1.
- H2O + Cellulose => beta-D-Glucose in the cytosol. 1,4-beta-D-Glucan glucohydrolase (EC 3.2.1.21), encoded by QQR24715_1 or QQR25383_1 or QQR27597_1 or QQR27977_1 or QQR28205_1.
- 499 H2O + Cellulose-e0 => 500 D-Glucose in the extracellular space. Extracellular cellulose degradation (EC 3.2.1.21), encoded by QQR24715_1 or QQR25383_1 or QQR27597_1 or QQR27977_1 or QQR28205_1.